Galactose Degradation/Leloir Pathway (SMP0448168)

Organism: Aeromonas veronii B565
Category: Metabolite Pathway / Metabolic
Propagated by homology from SMP0000903

Description
The degradation of galactose, also known as Leloir pathway, requires 3 main enzymes once Beta-D-galactose has been converted to galactose through an Aldose-1-epimerase. These are: galactokinase , galactose-1-phosphate uridylyltransferase and UDP-glucose 4-epimerase. Beta-D-galactose can be uptaken from the environment through a galactose proton symporter. It can also be produced by lactose degradation involving a lactose permease to uptake lactose from the environment and a beta-galactosidase to turn lactose into Beta-D-galactose. Galactose is degraded through the following process: Beta-D-galactose is introduced into the cytoplasm through a galactose proton symporter, or it can be synthesized from an alpha lactose that is introduced into the cytoplasm through a lactose permease. Alpha lactose interacts with water through a beta-galactosidase resulting in a beta-D-glucose and beta-D-galactose. Beta-D-galactose is isomerized into D-galactose. D-Galactose undergoes phosphorylation through a galactokinase, hence producing galactose 1 phosphate. On the other side of the pathway, a gluose-1-phosphate (product of the interaction of alpha-D-glucose 6-phosphate with a phosphoglucomutase resulting in a alpha-D-glucose-1-phosphate, an isomer of Glucose 1-phosphate, or an isomer of Beta-D-glucose 1-phosphate) interacts with UTP and a hydrogen ion in order to produce a uridine diphosphate glucose. This is followed by the interaction of galactose-1-phosphate with an established amount of uridine diphosphate glucose through a galactose-1-phosphate uridylyltransferase, which in turn output a glucose-1-phosphate and a uridine diphosphate galactose. The glucose -1-phosphate is transformed into a uridine diphosphate glucose through UTP--glucose-1-phosphate uridylyltransferase. The product, uridine diphosphate glucose, can undergo a reversible reaction in which it can be turned into uridine diphosphategalactose through an UDP-glucose 4-epimerase, and so the cycle can keep going as long as more lactose or galactose is imported into the cell.